# Biosynthesis of secondary metabolites - Lineus longissimus (bootlace worm) (part 2 of 2)
KEGG pathway llon01110
Organism: Lineus longissimus (bootlace worm) (Eukaryotes > Animals > other Protostomes > Ribbon worms)
Genes are placed on KEGG's reference pathway by orthology. The organism may not use every step.

Further reactions:
1,2-Diacyl-sn-glycerol <=> Phosphatidate. Phosphatidate + H2O <=> 1,2-Diacyl-sn-glycerol + Orthophosphate (R02239, EC 3.1.3.4). Catalysed by phospholipid phosphatase: 135486156, 135486334, 135486388, 135487197, 135493443, 135497681; phosphatidate phosphatase LPIN: 135502712; diacylglycerol diphosphate phosphatase / phosphatidate phosphatase: 135489291.
Phosphatidylserine <=> Phosphatidylethanolamine. Phosphatidylserine <=> Phosphatidylethanolamine + CO2 (R02055, EC 4.1.1.65). Catalysed by phosphatidylserine decarboxylase: 135482606.
Phosphatidylethanolamine <=> Phosphatidate. Phosphatidylethanolamine + H2O <=> Ethanolamine + Phosphatidate (R02051, EC 3.1.4.4). Catalysed by phospholipase D1/2: 135482525, 135487483; phospholipase D3/4: 135485638.
Phosphatidate <=> CDP-diacylglycerol. CTP + Phosphatidate <=> Diphosphate + CDP-diacylglycerol (R01799, EC 2.7.7.41). Catalysed by phosphatidate cytidylyltransferase: 135490717.
Phosphatidylcholine <=> Phosphatidate. Phosphatidylcholine + H2O <=> Phosphatidate + Choline (R01310, EC 3.1.4.4). Catalysed by phospholipase D1/2: 135482525, 135487483; phospholipase D3/4: 135485638.
Phosphatidate <=> 1-Acyl-sn-glycerol 3-phosphate. Phosphatidate + CoA <=> 1-Acyl-sn-glycerol 3-phosphate + Acyl-CoA (R02241, EC 2.3.1.51). Catalysed by lysophosphatidate acyltransferase: 135501107; lysocardiolipin and lysophospholipid acyltransferase: 135484516, 135485454; lysophospholipid acyltransferase 1/2: 135502848, 135502907; lysophosphatidic acid acyltransferase / lysophosphatidylinositol acyltransferase: 135488448; lysophosphatidiate acyltransferase: 135496761.
1,2-Diacyl-sn-glycerol <=> Phosphatidate. ATP + 1,2-Diacyl-sn-glycerol <=> ADP + Phosphatidate (R02240, EC 2.7.1.107). Catalysed by diacylglycerol kinase (ATP): 135487605, 135488695, 135494968, 135498162, 135503497.
Links Triacylglycerol and 1,2-Diacyl-sn-glycerol. Triacylglycerol + CoA <=> 1,2-Diacyl-sn-glycerol + Acyl-CoA (R02251, EC 2.3.1.20). Catalysed by diacylglycerol O-acyltransferase 1: 135495517.
Phosphatidylcholine <=> (9Z,12Z,15Z)-Octadecatrienoic acid. Phosphatidylcholine + H2O <=> 1-Acyl-sn-glycero-3-phosphocholine + (9Z,12Z,15Z)-Octadecatrienoic acid (R07859, EC 3.1.1.4). Catalysed by secretory phospholipase A2: 135483001, 135483791, 135486852, 135487644, 135493261, 135495330, 135498711, 135502875; phospholipase B1, membrane-associated: 135485621; cytosolic phospholipase A2: 135489045, 135503165; calcium-independent phospholipase A2: 135495873.
Phosphatidylethanolamine <=> 1,2-Diacyl-sn-glycerol. Phosphatidylethanolamine + H2O <=> 1,2-Diacyl-sn-glycerol + Ethanolamine phosphate (R02052, EC 3.1.4.62). Catalysed by ceramide phosphoethanolamine synthase / phosphatidylethanolamine phospholipase C: 135491102.
Phosphatidylethanolamine <=> Phosphatidyl-N-methylethanolamine. S-Adenosyl-L-methionine + Phosphatidylethanolamine <=> S-Adenosyl-L-homocysteine + Phosphatidyl-N-methylethanolamine (R02056, EC 2.1.1.17). Catalysed by phosphatidylethanolamine/phosphatidyl-N-methylethanolamine N-methyltransferase: 135498607.
Phosphatidyl-N-methylethanolamine <=> Phosphatidyl-N-dimethylethanolamine. S-Adenosyl-L-methionine + Phosphatidyl-N-methylethanolamine <=> S-Adenosyl-L-homocysteine + Phosphatidyl-N-dimethylethanolamine (R03424, EC 2.1.1.71). Catalysed by phosphatidylethanolamine/phosphatidyl-N-methylethanolamine N-methyltransferase: 135498607.
Phosphatidyl-N-dimethylethanolamine <=> Phosphatidylcholine. S-Adenosyl-L-methionine + Phosphatidyl-N-dimethylethanolamine <=> S-Adenosyl-L-homocysteine + Phosphatidylcholine (R01320, EC 2.1.1.71). Catalysed by phosphatidylethanolamine/phosphatidyl-N-methylethanolamine N-methyltransferase: 135498607.
Phosphatidylethanolamine <=> 1,2-Diacyl-sn-glycerol. CDP-ethanolamine + 1,2-Diacyl-sn-glycerol <=> CMP + Phosphatidylethanolamine (R02057, EC 2.7.8.1). Catalysed by ethanolaminephosphotransferase: 135486729; choline/ethanolamine phosphotransferase: 135492102.
Phosphatidylserine <=> Phosphatidylethanolamine. Phosphatidylethanolamine + L-Serine <=> Phosphatidylserine + Ethanolamine (R07376, EC 2.7.8.29). Catalysed by phosphatidylserine synthase 2: 135492276.
ADP <=> ATP. ATP + NDP <=> ADP + Nucleoside triphosphate (R00331, EC 2.7.4.6). Catalysed by nucleoside-diphosphate kinase: 135486690, 135493264, 135494158, 135494949; adenylate/nucleoside-diphosphate kinase: 135487597.
L-Ornithine <=> L-Glutamate 5-semialdehyde. L-Ornithine + 2-Oxoglutarate <=> L-Glutamate 5-semialdehyde + L-Glutamate (R00667, EC 2.6.1.13). Catalysed by ornithine--oxo-acid transaminase: 135489610.
L-Glutamate 5-semialdehyde <=> L-Glutamyl 5-phosphate. L-Glutamate 5-semialdehyde + Orthophosphate + NADP+ <=> L-Glutamyl 5-phosphate + NADPH + H+ (R03313, EC 1.2.1.41). Catalysed by delta-1-pyrroline-5-carboxylate synthetase: 135489855.
L-Ornithine <=> Putrescine. L-Ornithine <=> Putrescine + CO2 (R00670, EC 4.1.1.17). Catalysed by ornithine decarboxylase: 135483976, 135487030, 135487184, 135487707.
S-Adenosylmethioninamine + Putrescine <=> Spermidine. S-Adenosylmethioninamine + Putrescine <=> 5'-Methylthioadenosine + Spermidine (R01920, EC 2.5.1.16). Catalysed by spermidine synthase: 135496692, 135497352.
sn-Glycerol 3-phosphate <=> Glycerone phosphate. sn-Glycerol 3-phosphate + NAD+ <=> Glycerone phosphate + NADH + H+ (R00842, EC 1.1.1.8). Catalysed by glycerol-3-phosphate dehydrogenase (NAD+): 135497615.
sn-Glycerol 3-phosphate <=> Glycerone phosphate. sn-Glycerol 3-phosphate + FAD <=> Glycerone phosphate + FADH2 (R00848, EC 1.1.5.3). Catalysed by glycerol-3-phosphate dehydrogenase: 135499472.
sn-Glycerol 3-phosphate <=> 1-Acyl-sn-glycerol 3-phosphate. sn-Glycerol 3-phosphate + Acyl-CoA <=> 1-Acyl-sn-glycerol 3-phosphate + CoA (R00851, EC 2.3.1.15). Catalysed by glycerol-3-phosphate O-acyltransferase 1/2: 135489668; glycerol-3-phosphate O-acyltransferase 3/4: 135489287.
4-Hydroxy-3-polyprenylbenzoate <=> 3,4-Dihydroxy-5-polyprenylbenzoate. 4-Hydroxy-3-polyprenylbenzoate + 2 Reduced [2Fe-2S] ferredoxin + Oxygen + 2 H+ <=> 3,4-Dihydroxy-5-polyprenylbenzoate + 2 Oxidized [2Fe-2S] ferredoxin + H2O (R08770, EC 1.14.15.45). Catalysed by 4-hydroxy-3-polyprenylbenzoate 5-hydroxylase / 2-methoxy-6-polyprenylphenol 4-hydroxylase: 135484065.
3,4-Dihydroxy-5-polyprenylbenzoate <=> 3-Methoxy-4-hydroxy-5-polyprenylbenzoate. 3,4-Dihydroxy-5-polyprenylbenzoate + S-Adenosyl-L-methionine <=> 3-Methoxy-4-hydroxy-5-polyprenylbenzoate + S-Adenosyl-L-homocysteine (R08771, EC 2.1.1.114). Catalysed by polyprenyldihydroxybenzoate methyltransferase / 3-demethylubiquinol 3-O-methyltransferase: 135487817.
3-Methoxy-4-hydroxy-5-polyprenylbenzoate <=> 2-Polyprenyl-6-methoxyphenol. 3-Methoxy-4-hydroxy-5-polyprenylbenzoate <=> 2-Polyprenyl-6-methoxyphenol + CO2 (R08772, EC 4.1.1.130). Catalysed by 4-hydroxy-3-methoxy-5-polyprenylbenzoate decarboxylase: 135501507.
2-Polyprenyl-6-methoxyphenol <=> 2-Polyprenyl-6-methoxy-1,4-benzoquinone. 2-Polyprenyl-6-methoxyphenol + Oxygen <=> 2-Polyprenyl-6-methoxy-1,4-benzoquinone + H2O (R08773, EC 1.14.13.-). Catalysed by 4-hydroxy-3-polyprenylbenzoate 5-hydroxylase / 2-methoxy-6-polyprenylphenol 4-hydroxylase: 135484065.
2-Polyprenyl-6-methoxy-1,4-benzoquinone <=> 2-Polyprenyl-3-methyl-6-methoxy-1,4-benzoquinone. 2-Polyprenyl-6-methoxy-1,4-benzoquinone + S-Adenosyl-L-methionine <=> 2-Polyprenyl-3-methyl-6-methoxy-1,4-benzoquinone + S-Adenosyl-L-homocysteine (R08774). Catalysed by 2-methoxy-6-polyprenyl-1,4-benzoquinol methylase: 135483882.
2-Polyprenyl-3-methyl-6-methoxy-1,4-benzoquinone <=> 2-Polyprenyl-3-methyl-5-hydroxy-6-methoxy-1,4-benzoquinone. 2-Polyprenyl-3-methyl-6-methoxy-1,4-benzoquinone + Reduced acceptor + Oxygen <=> 2-Polyprenyl-3-methyl-5-hydroxy-6-methoxy-1,4-benzoquinone + Acceptor + H2O (R08775, EC 1.14.13.-). Catalysed by 3-demethoxyubiquinol 3-hydroxylase: 135486949.
2-Polyprenyl-3-methyl-5-hydroxy-6-methoxy-1,4-benzoquinone <=> Ubiquinone. 2-Polyprenyl-3-methyl-5-hydroxy-6-methoxy-1,4-benzoquinone + S-Adenosyl-L-methionine <=> Ubiquinone + S-Adenosyl-L-homocysteine (R08781, EC 2.1.1.64). Catalysed by polyprenyldihydroxybenzoate methyltransferase / 3-demethylubiquinol 3-O-methyltransferase: 135487817.
2-Polyprenyl-3-methyl-6-methoxy-1,4-benzoquinone <=> 2-Polyprenyl-3-methyl-5-hydroxy-6-methoxy-1,4-benzoquinone. 2-Polyprenyl-3-methyl-6-methoxy-1,4-benzoquinone + NADH + Oxygen <=> 2-Polyprenyl-3-methyl-5-hydroxy-6-methoxy-1,4-benzoquinone + NAD+ + H2O (R13408, EC 1.14.13.253). Catalysed by 3-demethoxyubiquinone 3-hydroxylase (NADH): 135486949.
D-Fructose 6-phosphate <=> D-Fructose 1,6-bisphosphate. ATP + D-Fructose 6-phosphate <=> ADP + D-Fructose 1,6-bisphosphate (R00756, EC 2.7.1.11). Catalysed by 6-phosphofructokinase 1: 135502863.
D-Fructose 1,6-bisphosphate <=> Glycerone phosphate + D-Glyceraldehyde 3-phosphate (R01068, EC 4.1.2.13). Catalysed by fructose-bisphosphate aldolase, class I: 135482675.
D-Glyceraldehyde 3-phosphate <=> Glycerone phosphate (R01015, EC 5.3.1.1). Catalysed by triosephosphate isomerase (TIM): 135497124.
D-Glyceraldehyde 3-phosphate <=> 3-Phospho-D-glyceroyl phosphate. D-Glyceraldehyde 3-phosphate + Orthophosphate + NAD+ <=> 3-Phospho-D-glyceroyl phosphate + NADH + H+ (R01061, EC 1.2.1.12). Catalysed by glyceraldehyde 3-phosphate dehydrogenase (phosphorylating): 135492407, 135496647.
D-Glyceraldehyde 3-phosphate + D-Fructose 6-phosphate <=> D-Erythrose 4-phosphate + D-Xylulose 5-phosphate. D-Fructose 6-phosphate + D-Glyceraldehyde 3-phosphate <=> D-Erythrose 4-phosphate + D-Xylulose 5-phosphate (R01067, EC 2.2.1.1). Catalysed by transketolase: 135491389.
D-Glyceraldehyde 3-phosphate + Sedoheptulose 7-phosphate <=> D-Xylulose 5-phosphate + D-Ribose 5-phosphate. Sedoheptulose 7-phosphate + D-Glyceraldehyde 3-phosphate <=> D-Ribose 5-phosphate + D-Xylulose 5-phosphate (R01641, EC 2.2.1.1). Catalysed by transketolase: 135491389.
D-Ribose 5-phosphate <=> 5-Phospho-alpha-D-ribose 1-diphosphate. ATP + D-Ribose 5-phosphate <=> AMP + 5-Phospho-alpha-D-ribose 1-diphosphate (R01049, EC 2.7.6.1). Catalysed by ribose-phosphate pyrophosphokinase: 135493182.
D-Ribose 5-phosphate <=> D-Ribulose 5-phosphate (R01056, EC 5.3.1.6). Catalysed by ribose 5-phosphate isomerase A: 135489887.
D-Glyceraldehyde 3-phosphate + Sedoheptulose 7-phosphate <=> D-Erythrose 4-phosphate + D-Fructose 6-phosphate. Sedoheptulose 7-phosphate + D-Glyceraldehyde 3-phosphate <=> D-Erythrose 4-phosphate + D-Fructose 6-phosphate (R08575, EC 2.2.1.2). Catalysed by transaldolase: 135487593.
D-Fructose 6-phosphate <=> D-Fructose 1,6-bisphosphate. D-Fructose 1,6-bisphosphate + H2O <=> D-Fructose 6-phosphate + Orthophosphate (R00762, EC 3.1.3.11). Catalysed by fructose-1,6-bisphosphatase I: 135482736.
L-2-Aminoadipate <=> 2-Oxoadipate. L-2-Aminoadipate + 2-Oxoglutarate <=> 2-Oxoadipate + L-Glutamate (R01939, EC 2.6.1.39). Catalysed by kynurenine/2-aminoadipate aminotransferase: 135493304.
2-Oxoadipate <=> Glutaryl-CoA. 2-Oxoadipate + CoA + NAD+ <=> Glutaryl-CoA + CO2 + NADH + H+ (R01933, EC 1.2.1.-). Catalysed by dihydrolipoyl dehydrogenase: 135490629; 2-oxoglutarate dehydrogenase E2 component (dihydrolipoamide succinyltransferase): 135485529; 2-oxoadipate dehydrogenase E1 component: 135484682.
Glutaryl-CoA <=> Crotonoyl-CoA. Glutaryl-CoA + Electron-transferring flavoprotein <=> Crotonoyl-CoA + Reduced electron-transferring flavoprotein + CO2 (R02488, EC 1.3.8.6). Catalysed by glutaryl-CoA dehydrogenase: 135486906.
L-2-Aminoadipate 6-semialdehyde <=> N6-(L-1,3-Dicarboxypropyl)-L-lysine. N6-(L-1,3-Dicarboxypropyl)-L-lysine + NAD+ + H2O <=> L-Glutamate + L-2-Aminoadipate 6-semialdehyde + NADH + H+ (R02313, EC 1.5.1.9). Catalysed by alpha-aminoadipic semialdehyde synthase: 135491492.
N6-(L-1,3-Dicarboxypropyl)-L-lysine <=> L-Lysine. N6-(L-1,3-Dicarboxypropyl)-L-lysine + NADP+ + H2O <=> L-Lysine + 2-Oxoglutarate + NADPH + H+ (R00716, EC 1.5.1.8). Catalysed by alpha-aminoadipic semialdehyde synthase: 135491492.
L-2-Aminoadipate <=> L-2-Aminoadipate 6-semialdehyde. L-2-Aminoadipate 6-semialdehyde + NAD+ + H2O <=> L-2-Aminoadipate + NADH + H+ (R03102, EC 1.2.1.31). Catalysed by aldehyde dehydrogenase family 7 member A1: 135482481.
L-2-Aminoadipate <=> L-2-Aminoadipate 6-semialdehyde. L-2-Aminoadipate 6-semialdehyde + NADP+ + H2O <=> L-2-Aminoadipate + NADPH + H+ (R03103, EC 1.2.1.31). Catalysed by aldehyde dehydrogenase family 7 member A1: 135482481.
Cephalosporin C <=> (7R)-7-(5-Carboxy-5-oxopentanoyl)aminocephalosporinate. Cephalosporin C + H2O + Oxygen <=> (7R)-7-(5-Carboxy-5-oxopentanoyl)aminocephalosporinate + Ammonia + Hydrogen peroxide (R07400, EC 1.4.3.3). Catalysed by D-amino-acid oxidase: 135485849.
S-Adenosyl-L-methionine <=> S-Adenosylmethioninamine. S-Adenosyl-L-methionine + H+ <=> S-Adenosylmethioninamine + CO2 (R00178, EC 4.1.1.50). Catalysed by S-adenosylmethionine decarboxylase: 135486343.
L-Arginine <=> Urea + L-Ornithine. L-Arginine + H2O <=> L-Ornithine + Urea (R00551, EC 3.5.3.1). Catalysed by arginase: 135484089.
Urea <=> Urea-1-carboxylate. ATP + Urea + HCO3- <=> ADP + Orthophosphate + Urea-1-carboxylate (R00774, EC 6.3.4.6). Catalysed by urea/guanidine carboxylase: 135491275.
L-Arginine <=> L-Citrulline. 2 L-Arginine + 4 Oxygen + 3 NADPH + 3 H+ <=> 2 Nitric oxide + 2 L-Citrulline + 3 NADP+ + 4 H2O (R00557, EC 1.14.13.39). Catalysed by nitric-oxide synthase, brain: 135482991.
Propanoyl-CoA <=> (S)-Methylmalonyl-CoA. ATP + Propanoyl-CoA + HCO3- <=> ADP + Orthophosphate + (S)-Methylmalonyl-CoA (R01859, EC 6.4.1.3). Catalysed by propionyl-CoA carboxylase alpha subunit: 135494819; propionyl-CoA carboxylase beta subunit: 135494498.
Isocitrate <=> 2-Oxoglutarate. Isocitrate + NAD+ <=> 2-Oxoglutarate + CO2 + NADH + H+ (R00709, EC 1.1.1.41). Catalysed by isocitrate dehydrogenase (NAD+): 135489564, 135490797, 135499611.
Isocitrate <=> Oxalosuccinate. Isocitrate + NADP+ <=> Oxalosuccinate + NADPH + H+ (R01899, EC 1.1.1.42). Catalysed by isocitrate dehydrogenase: 135492229, 135502949.
Oxalosuccinate <=> 2-Oxoglutarate. Oxalosuccinate <=> 2-Oxoglutarate + CO2 (R00268, EC 1.1.1.42). Catalysed by isocitrate dehydrogenase: 135492229, 135502949.
(S)-Malate <=> Fumarate. (S)-Malate <=> Fumarate + H2O (R01082, EC 4.2.1.2). Catalysed by fumarate hydratase, class I: 135496687; fumarate hydratase, class II: 135485635.
D-Glucose 1-phosphate <=> alpha-D-Glucose 6-phosphate (R00959, EC 5.4.2.2). Catalysed by phosphoglucomutase: 135486112; phosphoglucomutase / phosphopentomutase: 135493257.
alpha-D-Glucose 6-phosphate <=> beta-D-Glucose 6-phosphate (R02739, EC 5.1.3.15, 5.3.1.9). Catalysed by glucose-6-phosphate 1-epimerase: 135483728; glucose-6-phosphate isomerase: 135496129.
beta-D-Glucose 6-phosphate <=> D-Glucono-1,5-lactone 6-phosphate. beta-D-Glucose 6-phosphate + NADP+ <=> D-Glucono-1,5-lactone 6-phosphate + NADPH + H+ (R02736, EC 1.1.1.363, 1.1.1.49). Catalysed by glucose-6-phosphate 1-dehydrogenase: 135490702; hexose-6-phosphate dehydrogenase: 135492540.
D-Glucono-1,5-lactone 6-phosphate <=> 6-Phospho-D-gluconate. D-Glucono-1,5-lactone 6-phosphate + H2O <=> 6-Phospho-D-gluconate (R02035, EC 3.1.1.31). Catalysed by 6-phosphogluconolactonase: 135501432; hexose-6-phosphate dehydrogenase: 135492540.
6-Phospho-D-gluconate <=> D-Ribulose 5-phosphate. 6-Phospho-D-gluconate + NADP+ <=> D-Ribulose 5-phosphate + CO2 + NADPH + H+ (R01528, EC 1.1.1.44). Catalysed by 6-phosphogluconate dehydrogenase: 135496715, 135496727, 135497369.
6-Phospho-D-gluconate <=> D-Ribulose 5-phosphate. 6-Phospho-D-gluconate + NAD+ <=> D-Ribulose 5-phosphate + CO2 + NADH + H+ (R10221, EC 1.1.1.343). Catalysed by 6-phosphogluconate dehydrogenase: 135496715, 135496727, 135497369.
beta-D-Glucose 6-phosphate <=> D-Glucono-1,5-lactone 6-phosphate. beta-D-Glucose 6-phosphate + NAD+ <=> D-Glucono-1,5-lactone 6-phosphate + NADH + H+ (R10907, EC 1.1.1.363). Catalysed by glucose-6-phosphate 1-dehydrogenase: 135490702.
alpha-D-Glucose 6-phosphate <=> beta-D-Fructose 6-phosphate (R02740, EC 5.3.1.9). Catalysed by glucose-6-phosphate isomerase: 135496129.
alpha-D-Glucose 6-phosphate <=> D-Fructose 6-phosphate (R13199, EC 5.3.1.9). Catalysed by glucose-6-phosphate isomerase: 135496129.
D-Glucose 1-phosphate <=> D-Glucose 6-phosphate (R08639, EC 5.4.2.2). Catalysed by phosphoglucomutase: 135486112.
D-Glucose 6-phosphate <=> D-Glucose. ATP + D-Glucose <=> ADP + D-Glucose 6-phosphate (R00299, EC 2.7.1.1). Catalysed by hexokinase: 135494974.
D-Glucono-1,5-lactone <=> D-Gluconic acid. D-Glucono-1,5-lactone + H2O <=> D-Gluconic acid (R01519, EC 3.1.1.17). Catalysed by gluconolactonase: 135487199, 135497275, 135502901.
D-Glucose 6-phosphate <=> D-Glucose. D-Glucose 6-phosphate + H2O <=> D-Glucose + Orthophosphate (R00303, EC 3.1.3.9). Catalysed by glucose-6-phosphatase: 135497636.
D-Glucose 6-phosphate <=> D-Fructose 6-phosphate (R00771, EC 5.3.1.9). Catalysed by glucose-6-phosphate isomerase: 135496129.
1D-myo-Inositol 3-phosphate <=> myo-Inositol. 1D-myo-Inositol 3-phosphate + H2O <=> myo-Inositol + Orthophosphate (R01187, EC 3.1.3.25). Catalysed by myo-inositol-1(or 4)-monophosphatase: 135496188, 135496966.
myo-Inositol <=> 2,4,6/3,5-Pentahydroxycyclohexanone. myo-Inositol + NAD+ <=> 2,4,6/3,5-Pentahydroxycyclohexanone + NADH + H+ (R01183, EC 1.1.1.18). Catalysed by myo-inositol 2-dehydrogenase / D-chiro-inositol 1-dehydrogenase: 135489225, 135489689.
Starch <=> D-Glucose 1-phosphate. Starch + Orthophosphate <=> Amylose + D-Glucose 1-phosphate (R02111, EC 2.4.1.1). Catalysed by glycogen phosphorylase: 135484394; glycogen debranching enzyme: 135487087.
Starch <=> Maltose + Dextrin. Starch <=> Dextrin + Maltose (R02112, EC 3.2.1.1). Catalysed by alpha-amylase: 135486939.
Maltodextrin <=> Maltose. Maltodextrin + H2O <=> Maltose (R11262, EC 3.2.1.1). Catalysed by alpha-amylase: 135486939.
alpha,alpha-Trehalose <=> D-Glucose. alpha,alpha-Trehalose + H2O <=> 2 D-Glucose (R00010, EC 3.2.1.28). Catalysed by alpha,alpha-trehalase: 135502250, 135502419.
Succinate <=> Succinyl-CoA. GTP + Succinate + CoA <=> GDP + Orthophosphate + Succinyl-CoA (R00432, EC 6.2.1.4). Catalysed by succinyl-CoA synthetase alpha subunit: 135489146; succinyl-CoA synthetase beta subunit: 135490681, 135494226.
Succinate <=> Succinyl-CoA. ITP + Succinate + CoA <=> IDP + Orthophosphate + Succinyl-CoA (R00727, EC 6.2.1.4). Catalysed by succinyl-CoA synthetase alpha subunit: 135489146; succinyl-CoA synthetase beta subunit: 135490681, 135494226.
Succinate <=> Fumarate. Quinone + Succinate <=> Hydroquinone + Fumarate (R02164, EC 1.3.5.1). Catalysed by succinate dehydrogenase (ubiquinone) flavoprotein subunit: 135502915; succinate dehydrogenase (ubiquinone) iron-sulfur subunit: 135496907; succinate dehydrogenase (ubiquinone) cytochrome b560 subunit: 135501995, 135502348; succinate dehydrogenase (ubiquinone) membrane anchor subunit: 135502282.
L-Threonine <=> Glycine. L-Threonine <=> Glycine + Acetaldehyde (R00751, EC 4.1.2.48). Catalysed by threonine aldolase: 135493114.
L-Threonine <=> 2-Oxobutanoate. L-Threonine <=> 2-Oxobutanoate + Ammonia (R00996, EC 4.3.1.19). Catalysed by threonine dehydratase: 135487006; L-serine/L-threonine ammonia-lyase: 135483261.
Fe-coproporphyrin III <=> Coproporphyrin III. Fe-coproporphyrin III + 2 H+ <=> Coproporphyrin III + Fe2+ (R11329, EC 4.99.1.9). Catalysed by protoporphyrin/coproporphyrin ferrochelatase: 135499034.
Aminofructose 6-phosphate <=> Iminoerythrose 4-phosphate. Aminofructose 6-phosphate + D-Ribose 5-phosphate <=> Iminoerythrose 4-phosphate + Sedoheptulose 7-phosphate (R06590, EC 2.2.1.1). Catalysed by transketolase: 135491389.
AMP <=> ADP. ADP + H2O <=> AMP + Orthophosphate (R00122, EC 3.6.1.5). Catalysed by apyrase: 135490044.
AMP <=> ADP. ATP + AMP <=> 2 ADP (R00127, EC 2.7.4.3). Catalysed by adenylate kinase: 135484098, 135501202, 135502894; adenylate kinase: 135483933; adenylate/nucleoside-diphosphate kinase: 135487597.
AMP <=> IMP. AMP + H2O <=> IMP + Ammonia (R00181, EC 3.5.4.6). Catalysed by AMP deaminase: 135502076.
IMP <=> 1-(5'-Phosphoribosyl)-5-formamido-4-imidazolecarboxamide. IMP + H2O <=> 1-(5'-Phosphoribosyl)-5-formamido-4-imidazolecarboxamide (R01127, EC 3.5.4.10). Catalysed by phosphoribosylaminoimidazolecarboxamide formyltransferase / IMP cyclohydrolase: 135497828.
IMP <=> Xanthosine 5'-phosphate. IMP + NAD+ + H2O <=> Xanthosine 5'-phosphate + NADH + H+ (R01130, EC 1.1.1.205). Catalysed by IMP dehydrogenase: 135490594.
Xanthosine 5'-phosphate <=> Xanthine. Xanthosine 5'-phosphate + Diphosphate <=> Xanthine + 5-Phospho-alpha-D-ribose 1-diphosphate (R02142, EC 2.4.2.8). Catalysed by hypoxanthine phosphoribosyltransferase: 135500374.
Xanthosine 5'-phosphate <=> Xanthosine. Xanthosine 5'-phosphate + H2O <=> Xanthosine + Orthophosphate (R02719, EC 3.1.3.5). Catalysed by 5'-nucleotidase: 135485414, 135489909, 135495331, 135503369; 5'-nucleotidase: 135489481.
Xanthosine <=> Xanthine. Xanthosine + Orthophosphate <=> Xanthine + alpha-D-Ribose 1-phosphate (R02297, EC 2.4.2.1). Catalysed by purine-nucleoside phosphorylase: 135496321.
AMP <=> ADP. Nucleoside triphosphate + AMP <=> NDP + ADP (R00333, EC 2.7.4.10). Catalysed by nucleoside-triphosphate--adenylate kinase: 135486378.
L-Asparagine <=> L-Aspartate. L-Asparagine + H2O <=> L-Aspartate + Ammonia (R00485, EC 3.5.1.1). Catalysed by L-asparaginase / beta-aspartyl-peptidase: 135496143.
Sulfate <=> Adenylyl sulfate. ATP + Sulfate <=> Diphosphate + Adenylyl sulfate (R00529, EC 2.7.7.4). Catalysed by 3'-phosphoadenosine 5'-phosphosulfate synthase: 135496369.
L-Asparagine <=> L-Aspartate. ATP + L-Aspartate + L-Glutamine + H2O <=> AMP + Diphosphate + L-Asparagine + L-Glutamate (R00578, EC 6.3.5.4). Catalysed by asparagine synthase (glutamine-hydrolysing): 135488447.
N-Acetylornithine <=> L-Ornithine. N-Acetylornithine + H2O <=> Acetate + L-Ornithine (R00669, EC 3.5.1.14). Catalysed by aminoacylase: 135491406.
(S)-Lactate <=> Pyruvate. (S)-Lactate + NAD+ <=> Pyruvate + NADH + H+ (R00703, EC 1.1.1.27). Catalysed by L-lactate dehydrogenase: 135487553.
Ethanol <=> Acetaldehyde. Ethanol + NAD+ <=> Acetaldehyde + NADH + H+ (R00754, EC 1.1.1.1). Catalysed by S-(hydroxymethyl)glutathione dehydrogenase / alcohol dehydrogenase: 135489544, 135489665, 135492584, 135492592, 135495450.
5-Phosphoribosylamine <=> 5-Phospho-alpha-D-ribose 1-diphosphate. 5-Phosphoribosylamine + Diphosphate + L-Glutamate <=> L-Glutamine + 5-Phospho-alpha-D-ribose 1-diphosphate + H2O (R01072, EC 2.4.2.14). Catalysed by amidophosphoribosyltransferase: 135493432.
L-Leucine <=> 4-Methyl-2-oxopentanoate. L-Leucine + 2-Oxoglutarate <=> 4-Methyl-2-oxopentanoate + L-Glutamate (R01090, EC 2.6.1.42). Catalysed by branched-chain amino acid aminotransferase: 135492442.
Butanoyl-CoA <=> Crotonoyl-CoA. Butanoyl-CoA + FAD <=> FADH2 + Crotonoyl-CoA (R01175, EC 1.3.8.1, 1.3.8.7). Catalysed by butyryl-CoA dehydrogenase: 135483850; acyl-CoA dehydrogenase: 135501176; short-chain 2-methylacyl-CoA dehydrogenase: 135495178.
alpha-D-Glucose <=> beta-D-Glucose (R01602, EC 5.1.3.3). Catalysed by aldose 1-epimerase: 135485222, 135491665.
beta-D-Glucose <=> beta-D-Glucose 6-phosphate. ATP + beta-D-Glucose <=> ADP + beta-D-Glucose 6-phosphate (R01600, EC 2.7.1.1). Catalysed by hexokinase: 135494974.
beta-D-Glucose <=> beta-D-Glucose 6-phosphate. beta-D-Glucose + ADP <=> beta-D-Glucose 6-phosphate + AMP (R09086, EC 2.7.1.147). Catalysed by ADP-dependent glucokinase: 135484709, 135503362.
alpha-D-Glucose <=> alpha-D-Glucose 6-phosphate. ATP + alpha-D-Glucose <=> ADP + alpha-D-Glucose 6-phosphate (R01786, EC 2.7.1.1). Catalysed by hexokinase: 135494974.
(S)-3-Hydroxybutanoyl-CoA <=> Acetoacetyl-CoA. (S)-3-Hydroxybutanoyl-CoA + NAD+ <=> Acetoacetyl-CoA + NADH + H+ (R01975, EC 1.1.1.35). Catalysed by 3-hydroxyacyl-CoA dehydrogenase: 135486652.
2-Hexaprenyl-3-methyl-5-hydroxy-6-methoxy-1,4-benzoquinone <=> Ubiquinone-6. 2-Hexaprenyl-3-methyl-5-hydroxy-6-methoxy-1,4-benzoquinone + S-Adenosyl-L-methionine <=> Ubiquinone-6 + S-Adenosyl-L-homocysteine (R02175, EC 2.1.1.64). Catalysed by polyprenyldihydroxybenzoate methyltransferase / 3-demethylubiquinol 3-O-methyltransferase: 135487817.
Bilirubin <=> Bilirubin beta-diglucuronide. 2 UDP-glucuronate + Bilirubin <=> 2 UDP + Bilirubin beta-diglucuronide (R02389, EC 2.4.1.17). Catalysed by glucuronosyltransferase: 135482783, 135483719, 135486960, 135486961, 135486963, 135488185, 135488591, 135488592, 135488772, 135492010, 135492648, 135492668, 135492756, 135492788, 135496359, 135497917, 135500085, 135500204, 135500365, 135500745, 135503602.
Bilirubin beta-diglucuronide <=> D-Urobilinogen. Bilirubin beta-diglucuronide + 2 H2O + 3 Reduced acceptor <=> D-Urobilinogen + 2 D-Glucuronate + 3 Acceptor (R04979, EC 3.2.1.31). Catalysed by beta-glucuronidase: 135483312.
Prunasin <=> Mandelonitrile. Prunasin + H2O <=> Mandelonitrile + D-Glucose (R02558, EC 3.2.1.21). Catalysed by beta-glucosidase: 135487892; beta-glucosidase: 135502385.
Long-chain acyl-CoA <=> Long-chain fatty acid. Long-chain acyl-CoA + H2O <=> Long-chain fatty acid + CoA (R09450, EC 3.1.2.2). Catalysed by acyl-coenzyme A thioesterase 7: 135496822.
Long-chain acyl-CoA <=> Long-chain alcohol. Long-chain acyl-CoA + 2 NADPH + 2 H+ <=> Long-chain alcohol + 2 NADP+ + CoA (R10104, EC 1.2.1.84). Catalysed by alcohol-forming fatty acyl-CoA reductase: 135492030, 135492165, 135492189.
Prunasin <=> Amygdalin. Prunasin + D-Glucose <=> Amygdalin + H2O (R02985, EC 3.2.1.21). Catalysed by beta-glucosidase: 135487892; beta-glucosidase: 135502385.
(S)-3-Hydroxybutanoyl-CoA <=> Crotonoyl-CoA. (S)-3-Hydroxybutanoyl-CoA <=> Crotonoyl-CoA + H2O (R03026, EC 4.2.1.17). Catalysed by enoyl-CoA hydratase: 135493993; enoyl-CoA hydratase / long-chain 3-hydroxyacyl-CoA dehydrogenase: 135486866.
(S)-2-Methylbutanoyl-CoA <=> 2-Methylbut-2-enoyl-CoA. (S)-2-Methylbutanoyl-CoA + Acceptor <=> 2-Methylbut-2-enoyl-CoA + Reduced acceptor (R03172, EC 1.3.8.1, 1.3.8.5, 1.3.8.7). Catalysed by butyryl-CoA dehydrogenase: 135483850; acyl-CoA dehydrogenase: 135501176; short-chain 2-methylacyl-CoA dehydrogenase: 135495178.
Links (S)-2-Methylbutanoyl-CoA and CoA. (S)-2-Methylbutanoyl-CoA + Enzyme N6-(dihydrolipoyl)lysine <=> CoA + [Dihydrolipoyllysine-residue (2-methylpropanoyl)transferase] S-(2-methylbutanoyl)dihydrolipoyllysine (R03174, EC 2.3.1.168). Catalysed by 2-oxoisovalerate dehydrogenase E2 component (dihydrolipoyl transacylase): 135486610.
Lathosterol <=> 5alpha-Cholest-8-en-3beta-ol (R03353, EC 5.3.3.5). Catalysed by cholestenol Delta-isomerase: 135491357.
Calcidiol <=> Vitamin D3. Calcidiol + [Oxidized NADPH---hemoprotein reductase] + H2O <=> Vitamin D3 + [Reduced NADPH---hemoprotein reductase] + Oxygen (R03611, EC 1.14.14.24). Catalysed by vitamin D 25-hydroxylase: 135483451.
5-Phosphoribosylamine <=> 5'-Phosphoribosylglycinamide. ATP + 5-Phosphoribosylamine + Glycine <=> ADP + Orthophosphate + 5'-Phosphoribosylglycinamide (R04144, EC 6.3.4.13). Catalysed by phosphoribosylamine--glycine ligase / phosphoribosylglycinamide formyltransferase / phosphoribosylformylglycinamidine cyclo-ligase: 135496722.
5'-Phosphoribosylglycinamide <=> 5'-Phosphoribosyl-N-formylglycinamide. 10-Formyltetrahydrofolate + 5'-Phosphoribosylglycinamide <=> Tetrahydrofolate + 5'-Phosphoribosyl-N-formylglycinamide (R04325, EC 2.1.2.2). Catalysed by phosphoribosylamine--glycine ligase / phosphoribosylglycinamide formyltransferase / phosphoribosylformylglycinamidine cyclo-ligase: 135496722.
5'-Phosphoribosyl-N-formylglycinamide <=> 2-(Formamido)-N1-(5'-phosphoribosyl)acetamidine. ATP + 5'-Phosphoribosyl-N-formylglycinamide + L-Glutamine + H2O <=> ADP + Orthophosphate + 2-(Formamido)-N1-(5'-phosphoribosyl)acetamidine + L-Glutamate (R04463, EC 6.3.5.3). Catalysed by phosphoribosylformylglycinamidine synthase: 135493773.
2-(Formamido)-N1-(5'-phosphoribosyl)acetamidine <=> Aminoimidazole ribotide. ATP + 2-(Formamido)-N1-(5'-phosphoribosyl)acetamidine <=> ADP + Orthophosphate + Aminoimidazole ribotide (R04208, EC 6.3.3.1). Catalysed by phosphoribosylamine--glycine ligase / phosphoribosylglycinamide formyltransferase / phosphoribosylformylglycinamidine cyclo-ligase: 135496722.
1-(5-Phospho-D-ribosyl)-5-amino-4-imidazolecarboxylate <=> Aminoimidazole ribotide. 1-(5-Phospho-D-ribosyl)-5-amino-4-imidazolecarboxylate <=> Aminoimidazole ribotide + CO2 (R04209, EC 4.1.1.21). Catalysed by phosphoribosylaminoimidazole carboxylase / phosphoribosylaminoimidazole-succinocarboxamide synthase: 135494005.
1-(5-Phospho-D-ribosyl)-5-amino-4-imidazolecarboxylate <=> 1-(5'-Phosphoribosyl)-5-amino-4-(N-succinocarboxamide)-imidazole. ATP + 1-(5-Phospho-D-ribosyl)-5-amino-4-imidazolecarboxylate + L-Aspartate <=> ADP + Orthophosphate + 1-(5'-Phosphoribosyl)-5-amino-4-(N-succinocarboxamide)-imidazole (R04591, EC 6.3.2.6). Catalysed by phosphoribosylaminoimidazole carboxylase / phosphoribosylaminoimidazole-succinocarboxamide synthase: 135494005.
1-(5'-Phosphoribosyl)-5-amino-4-(N-succinocarboxamide)-imidazole <=> 1-(5'-Phosphoribosyl)-5-amino-4-imidazolecarboxamide. 1-(5'-Phosphoribosyl)-5-amino-4-(N-succinocarboxamide)-imidazole <=> Fumarate + 1-(5'-Phosphoribosyl)-5-amino-4-imidazolecarboxamide (R04559, EC 4.3.2.2). Catalysed by adenylosuccinate lyase: 135484324.
1-(5'-Phosphoribosyl)-5-amino-4-imidazolecarboxamide <=> 1-(5'-Phosphoribosyl)-5-formamido-4-imidazolecarboxamide. 10-Formyltetrahydrofolate + 1-(5'-Phosphoribosyl)-5-amino-4-imidazolecarboxamide <=> Tetrahydrofolate + 1-(5'-Phosphoribosyl)-5-formamido-4-imidazolecarboxamide (R04560, EC 2.1.2.3). Catalysed by phosphoribosylaminoimidazolecarboxamide formyltransferase / IMP cyclohydrolase: 135497828.
(2S,3S)-3-Hydroxy-2-methylbutanoyl-CoA <=> 2-Methylacetoacetyl-CoA. (2S,3S)-3-Hydroxy-2-methylbutanoyl-CoA + NAD+ <=> 2-Methylacetoacetyl-CoA + NADH + H+ (R04203, EC 1.1.1.178, 1.1.1.35). Catalysed by 3-hydroxyacyl-CoA dehydrogenase: 135486652; 3-hydroxyacyl-CoA dehydrogenase / 3-hydroxy-2-methylbutyryl-CoA dehydrogenase: 135491141.
(2S,3S)-3-Hydroxy-2-methylbutanoyl-CoA <=> 2-Methylbut-2-enoyl-CoA. (2S,3S)-3-Hydroxy-2-methylbutanoyl-CoA <=> 2-Methylbut-2-enoyl-CoA + H2O (R04204, EC 4.2.1.17). Catalysed by enoyl-CoA hydratase: 135493993; enoyl-CoA hydratase / long-chain 3-hydroxyacyl-CoA dehydrogenase: 135486866.
Lathosterol <=> 7-Dehydrocholesterol. Lathosterol + 2 Ferrocytochrome b5 + Oxygen + 2 H+ <=> 7-Dehydrocholesterol + 2 Ferricytochrome b5 + 2 H2O (R07215, EC 1.14.19.20). Catalysed by Delta7-sterol 5-desaturase: 135502292, 135502293, 135502380.
1,7-Dimethylxanthine <=> 1,7-Dimethyluric acid. 1,7-Dimethylxanthine + Oxygen + H2O <=> 1,7-Dimethyluric acid + Hydrogen peroxide (R07977, EC 1.17.3.2). Catalysed by xanthine dehydrogenase/oxidase: 135484564, 135484579, 135484615, 135485522, 135496689.
alpha-D-Glucose <=> alpha-D-Glucose 6-phosphate. alpha-D-Glucose + ADP <=> alpha-D-Glucose 6-phosphate + AMP (R09085, EC 2.7.1.147). Catalysed by ADP-dependent glucokinase: 135484709, 135503362.
Very-long-chain (3R)-3-hydroxyacyl-CoA <=> Very-long-chain 3-oxoacyl-CoA. Very-long-chain (3R)-3-hydroxyacyl-CoA + NADP+ <=> Very-long-chain 3-oxoacyl-CoA + NADPH + H+ (R10826, EC 1.1.1.330). Catalysed by 17beta-estradiol 17-dehydrogenase / very-long-chain 3-oxoacyl-CoA reductase: 135492123.
Very-long-chain (3R)-3-hydroxyacyl-CoA <=> Very-long-chain trans-2,3-dehydroacyl-CoA. Very-long-chain (3R)-3-hydroxyacyl-CoA <=> Very-long-chain trans-2,3-dehydroacyl-CoA + H2O (R10827, EC 4.2.1.134). Catalysed by very-long-chain (3R)-3-hydroxyacyl-CoA dehydratase: 135483448, 135502969.
Very-long-chain trans-2,3-dehydroacyl-CoA <=> Very-long-chain acyl-CoA. Very-long-chain acyl-CoA + NADP+ <=> Very-long-chain trans-2,3-dehydroacyl-CoA + NADPH + H+ (R10828, EC 1.3.1.93). Catalysed by very-long-chain enoyl-CoA reductase: 135487200.
UDP-glucose <=> D-Glucose 1-phosphate. UDP-glucose + H2O <=> UMP + D-Glucose 1-phosphate (R00287, EC 3.6.1.9). Catalysed by ectonucleotide pyrophosphatase/phosphodiesterase family member 1/3: 135486551.
UDP-glucose <=> D-Glucose 1-phosphate. UTP + D-Glucose 1-phosphate <=> Diphosphate + UDP-glucose (R00289, EC 2.7.7.9). Catalysed by UTP--glucose-1-phosphate uridylyltransferase: 135485372.
UDP-glucose <=> Amylose. UDP-glucose + Amylose <=> UDP + Amylose (R00292, EC 2.4.1.11). Catalysed by glycogen synthase: 135492896; glycogenin: 135495113.
D-Fructose <=> D-Fructose 6-phosphate. ATP + D-Fructose <=> ADP + D-Fructose 6-phosphate (R00760, EC 2.7.1.1). Catalysed by hexokinase: 135494974.
Sucrose <=> D-Fructose. Sucrose + H2O <=> D-Fructose + D-Glucose (R00801, EC 3.2.1.10, 3.2.1.20, 3.2.1.48). Catalysed by alpha-glucosidase: 135501746; sucrase-isomaltase: 135494988; lysosomal alpha-glucosidase: 135502407, 135502451, 135502631.
(S)-3-Methyl-2-oxopentanoic acid + Enzyme N6-(lipoyl)lysine <=> [Dihydrolipoyllysine-residue (2-methylpropanoyl)transferase] S-(2-methylbutanoyl)dihydrolipoyllysine + CO2 (R04225, EC 1.2.4.4). Catalysed by 2-oxoisovalerate dehydrogenase E1 component subunit alpha: 135484676; 2-oxoisovalerate dehydrogenase E1 component subunit beta: 135488404.
Episterol + 2 Ferrocytochrome b5 + Oxygen + 2 H+ <=> 5,7,24(28)-Ergostatrienol + 2 Ferricytochrome b5 + 2 H2O (R07505). Catalysed by Delta7-sterol 5-desaturase: 135502292, 135502293, 135502380.
Enzyme N6-(dihydrolipoyl)lysine + NAD+ <=> Enzyme N6-(lipoyl)lysine + NADH + H+ (R07618, EC 1.8.1.4). Catalysed by dihydrolipoyl dehydrogenase: 135490629.

Other genes on the map:
135492294: pyruvate dehydrogenase protein X component, mitochondrial-like [K13997]
135486192: inositol monophosphatase 3-like [K15759; EC 3.1.3.7]

Modules complete in this genome:
C10-C20 isoprenoid biosynthesis, non-plant eukaryotes (M00367)
C5 isoprenoid biosynthesis, mevalonate pathway (M00095)
Heme biosynthesis, animals and fungi, glycine => heme (M00868)
